AGORA2 Escherichia coli KTE155: Vitamin B2 metabolism
Organism: Escherichia coli KTE155
15 reactions and 18 genes.

- D-ribulose 5-phosphate(2-) → 3,4-dihydroxy-2-butanone 4-phosphate + Formate + proton in the cytosol. 3,4-Dihydroxy-2-butanone-4-phosphate synthase (EC 4.1.99.12), encoded by 1182729.3.3485_6.peg.
- 4-(1-D-Ribitylamino)-5-aminouracil + 3,4-dihydroxy-2-butanone 4-phosphate → 6,7-Dimethyl-8-(1-D-ribityl)lumazine + 2 Water + hydrogenphosphate in the cytosol. riboflavin synthase (EC 2.5.1.9), encoded by 1182729.3.804_8.peg.
- 2 6,7-Dimethyl-8-(1-D-ribityl)lumazine → 4-(1-D-Ribitylamino)-5-aminouracil + Riboflavin in the cytosol. riboflavin synthase (EC 2.5.1.9), encoded by 1182729.3.2014_10.peg.
- CTP + Riboflavin ⇌ CDP + FMN + proton in the cytosol. CTP:riboflavin 5-phosphotransferase, encoded by WP_001300387.1.
- ATP + FMN + proton → Flavin adenine dinucleotide oxidized + Diphosphate in the cytosol. FMN Adenylyltransferase (EC 2.7.7.2), encoded by 1182729.3.450_19_17.peg.
- FMN + proton + Nicotinamide adenine dinucleotide - reduced → Reduced FMN + Nicotinamide adenine dinucleotide in the cytosol. FMN reductase (EC 1.5.1.29), encoded by WP_001028083.1 or A319_RS16860.
- ATP + Riboflavin → ADP + FMN + proton in the cytosol. Riboflavin Kinase (EC 2.7.1.26), encoded by 1182729.3.450_19_17.peg.
- 2,5-Diamino-6-(ribosylamino)-4-(3H)-pyrimidinone 5-phosphate + Water + proton → 5-Amino-6-(5-phosphoribosylamino)uracil + Ammonium in the cytosol. diaminohydroxyphosphoribosylaminopryrimidine deaminase (25drapp) (EC 3.5.4.26), encoded by 1182729.3.803_2_5.peg.
- 5-Amino-6-(5-phosphoribosylamino)uracil + proton + Nicotinamide adenine dinucleotide phosphate - reduced → 5-Amino-6-(5-phosphoribitylamino)uracil + Nicotinamide adenine dinucleotide phosphate in the cytosol. 5-amino-6-(5-phosphoribosylamino)uracil reductase (EC 1.1.1.193), encoded by 1182729.3.803_2_5.peg.
- 5-Amino-6-(5-phosphoribitylamino)uracil + Water → 4-(1-D-Ribitylamino)-5-aminouracil + hydrogenphosphate in the cytosol. pyrimidine phosphatase (EC 3.1.3.-), no gene assigned.
- 4 Fe2+ + 4 proton + O2 → 4 Fe3+ + 2 Water in the cytosol. Ferroxidase (EC 1.16.3.1), encoded by A319_RS13215.
- GTP + 3 Water → 2,5-Diamino-6-hydroxy-4-(5-phosphoribosylamino)-pyrimidine + Formate + 2 proton + Diphosphate in the cytosol. GTP cyclohydrolase II (EC 3.5.4.25), encoded by 1182729.3.1273.peg.
- 2,5-Diamino-6-hydroxy-4-(5-phosphoribosylamino)-pyrimidine + Water + proton → 5-Amino-6-(5-phosphoribosylamino)uracil + Ammonium in the cytosol. diaminohydroxyphosphoribosylaminopyrimidine deaminase (EC 3.5.4.26), encoded by (A319_RS17525 and A319_RS17525) or (WP_001336279.1 or A319_RS05595).
- ATP + GTP → AMP + Guanosine 3-diphosphate 5-triphosphate + proton in the cytosol. GTP diphosphokinase (EC 2.7.6.5), encoded by A319_RS06120 or A319_RS01820 or WP_000226815.1.
- Water + NMN → hydrogenphosphate + N-Ribosylnicotinamide in the cytosol. 5-Nucleotidase (dTMP) (EC 3.1.3.35, 3.1.3.5, 3.1.3.89), encoded by A319_RS17160 or A319_RS21045.